NP_bin_60_pep (JianfengLiu1/Biohydrogen_GEMs_iMeta): Purine metabolism
Organism: an organism or community that the file does not name
6 reactions and 4 genes.
The model file names no subsystems; reactions are grouped by the subsystem or pathway that their identifiers have in BiGG, VMH, KEGG or MetaCyc, so a group may be only a fragment of its pathway.

1. AP3S
   ADP + ATP + 4 H+ -> P1,P3-Bis(5-adenosyl) triphosphate + Diphosphate  (cytosol)
   Genes: NP_bin_60_GM000485

2. TPHAP
   H2O + P1,P3-Bis(5-adenosyl) triphosphate -> ADP + AMP + 5 H+  (cytosol)

3. Deoxyadenosine kinase (DADNK), EC 2.7.1.145, 2.7.1.74, 2.7.1.76
   ATP + Deoxyadenosine -> ADP + DAMP + H+  (cytosol)
   Genes: NP_bin_60_GM000186

4. Deoxyguanosine kinase (DGNSK), EC 2.7.1.113, 2.7.1.145, 2.7.1.74
   ATP + Deoxyguanosine -> ADP + DGMP + H+  (cytosol)
   Genes: NP_bin_60_GM000794

5. GDPDPKE
   ATP + GTP + 6 H+ -> AMP + PppGpp  (cytosol)
   Genes: NP_bin_60_GM000778

6. PPGPPDPE
   H2O + PppGpp -> GTP + 7 H+ + Diphosphate  (cytosol)
   Genes: NP_bin_60_GM000778

Genes: NP_bin_60_GM000485, NP_bin_60_GM000186, NP_bin_60_GM000794, NP_bin_60_GM000778